Pathway: Metabolic pathways - Methyloradius palustris (part 6 of 6)
KEGG pathway mpau01100
Organism: Methyloradius palustris (Prokaryotes > Bacteria > Betaproteobacteria > Methyloradius)
Projected from a reference pathway through KEGG orthologs, so not all of it need apply to this organism.
Only part of this genome's gene assignments is listed here.

[Further reactions]
- Undecaprenyl-diphospho-N-acetylmuramoyl-L-alanyl-D-glutamyl-meso-2,6-diaminopimeloyl-D-alanyl-D-alanine <=> Undecaprenyl-diphospho-N-acetylmuramoyl-(N-acetylglucosamine)-L-alanyl-D-glutamyl-meso-2,6-diaminopimeloyl-D-alanyl-D-alanine. Undecaprenyl-diphospho-N-acetylmuramoyl-L-alanyl-D-glutamyl-meso-2,6-diaminopimeloyl-D-alanyl-D-alanine + UDP-N-acetyl-alpha-D-glucosamine <=> Undecaprenyl-diphospho-N-acetylmuramoyl-(N-acetylglucosamine)-L-alanyl-D-glutamyl-meso-2,6-diaminopimeloyl-D-alanyl-D-alanine + UDP (R05032, EC 2.4.1.227). Catalysed by UDP-N-acetylglucosamine--N-acetylmuramyl-(pentapeptide) pyrophosphoryl-undecaprenol N-acetylglucosamine transferase: murG (ZMTM_21500).
- Sucrose <=> D-Fructose. Sucrose + Amylose <=> D-Fructose + Amylose (R01823, EC 2.4.1.4). Catalysed by amylosucrase: ZMTM_14640.
- O-Succinyl-L-homoserine <=> L-Homocysteine. O-Succinyl-L-homoserine + Hydrogen sulfide <=> L-Homocysteine + Succinate (R01288, EC 2.5.1.-). Catalysed by O-succinylhomoserine sulfhydrylase: metZ (ZMTM_11490).
- 3-Hydroxyanthranilate <=> Cinnavalininate. 2 3-Hydroxyanthranilate + 4 Oxygen <=> Cinnavalininate + 2 Superoxide + 2 Hydrogen peroxide + 2 H+ (R02670, EC 1.11.1.6). Catalysed by catalase: katB (ZMTM_20780), ZMTM_25180.
- Nicotinate D-ribonucleotide <=> Nicotinate D-ribonucleoside. Nicotinate D-ribonucleotide + H2O <=> Nicotinate D-ribonucleoside + Orthophosphate (R03346, EC 3.1.3.5). Catalysed by 5'/3'-nucleotidase: surE.
- NAD+ <=> NADP+. ATP + NAD+ <=> ADP + NADP+ (R00104, EC 2.7.1.23). Catalysed by NAD+ kinase: nadK (ZMTM_18030).
- dGDP <=> dGTP. dGTP + Pyruvate <=> dGDP + Phosphoenolpyruvate (R01858, EC 2.7.1.40). Catalysed by pyruvate kinase: pyk.
- dGDP <=> dGMP. ATP + dGMP <=> ADP + dGDP (R02090, EC 2.7.4.8). Catalysed by guanylate kinase: gmk.
- dCDP <=> dCMP. ATP + dCMP <=> ADP + dCDP (R01665, EC 2.7.4.25). Catalysed by CMP/dCMP kinase: cmk.
- L-Alanine <=> D-Alanine (R00401, EC 5.1.1.1). Catalysed by alanine racemase: dadX_1 (ZMTM_12400), dadX_2 (ZMTM_12680).
- Formylmethanofuran <=> Formate. Formylmethanofuran + H2O <=> Formate + Methanofuran (R08060, EC 1.2.7.12). Catalysed by formylmethanofuran dehydrogenase subunit A: fwdA; formylmethanofuran dehydrogenase subunit B: ZMTM_11800; formylmethanofuran dehydrogenase subunit C: ZMTM_11770.
- Formate <=> CO2. Formate + NAD+ <=> H+ + CO2 + NADH (R00519, EC 1.17.1.9). Catalysed by formate dehydrogenase major subunit: fdsA (ZMTM_10330); formate dehydrogenase iron-sulfur subunit: fdsB (ZMTM_10320); formate dehydrogenase subunit delta: ZMTM_10350; formate dehydrogenase subunit gamma: ZMTM_10310.
- 5,10-Methenyltetrahydromethanopterin <=> 5,10-Methylenetetrahydromethanopterin. 5,10-Methylenetetrahydromethanopterin + NADP+ <=> 5,10-Methenyltetrahydromethanopterin + NADPH (R08059, EC 1.5.1.-). Catalysed by methylene-tetrahydromethanopterin dehydrogenase: ZMTM_11820.
- 4-Guanidinobutanal <=> 4-Guanidinobutanoate. 4-Guanidinobutanal + NAD+ + H2O <=> 4-Guanidinobutanoate + NADH + H+ (R03177, EC 1.2.1.54). Catalysed by 4-guanidinobutyraldehyde dehydrogenase / NAD-dependent aldehyde dehydrogenase: ZMTM_12870.
- Indole <=> L-Tryptophan. L-Serine + Indole <=> L-Tryptophan + H2O (R00674, EC 4.2.1.20). Catalysed by tryptophan synthase alpha chain: trpA; tryptophan synthase beta chain: trpB.
- Thymine <=> Thymidine. Thymidine + Orthophosphate <=> Thymine + 2-Deoxy-D-ribose 1-phosphate (R01570, EC 2.4.2.2). Catalysed by purine/pyrimidine-nucleoside phosphorylase: ZMTM_11330.
- dTTP <=> dTMP. dTTP + H2O <=> dTMP + Diphosphate (R11323, EC 3.6.1.-). Catalysed by nucleoside triphosphate pyrophosphatase: ZMTM_20030.
- Thymidine <=> dTMP. dTMP + H2O <=> Thymidine + Orthophosphate (R01569, EC 3.1.3.5). Catalysed by 5'/3'-nucleotidase: surE.
- 7,8-Diaminononanoate <=> 8-Amino-7-(carboxyamino)nonanoate. 7,8-Diaminononanoate + CO2 <=> 8-Amino-7-(carboxyamino)nonanoate (R12933, EC 6.3.3.3). Catalysed by dethiobiotin synthetase: bioD.
- Biotin <=> Biotinyl-5'-AMP. ATP + Biotin <=> Diphosphate + Biotinyl-5'-AMP (R01074, EC 6.3.4.15). Catalysed by BirA family transcriptional regulator, biotin operon repressor / biotin---[acetyl-CoA-carboxylase] ligase: birA (ZMTM_19540).
- Biotinyl-5'-AMP <=> Holo-[carboxylase]. Biotinyl-5'-AMP + Apo-[carboxylase] <=> AMP + Holo-[carboxylase] (R05145, EC 6.3.4.15). Catalysed by BirA family transcriptional regulator, biotin operon repressor / biotin---[acetyl-CoA-carboxylase] ligase: birA.
- Urea <=> Urea-1-carboxylate. ATP + Urea + HCO3- <=> ADP + Orthophosphate + Urea-1-carboxylate (R00774, EC 6.3.4.6). Catalysed by urea/guanidine carboxylase: ZMTM_08760.
- Urea-1-carboxylate <=> CO2. Urea-1-carboxylate + H2O <=> 2 CO2 + 2 Ammonia (R00005, EC 3.5.1.54). Catalysed by allophanate hydrolase: ZMTM_08770.
- Urea <=> HCO3-. Urea + 2 H2O <=> HCO3- + 2 Ammonia (R13420, EC 3.5.1.5). Catalysed by urease subunit alpha: ureC (ZMTM_22800); urease subunit beta: ureB (ZMTM_22810); urease subunit gamma: ureA (ZMTM_22820).
- HCO3- <=> CO2. HCO3- + H+ <=> CO2 + H2O (R10092, EC 4.2.1.1). Catalysed by carbonic anhydrase: can-2 (ZMTM_21140).
- Maltose <=> D-Glucose. Amylose + n D-Glucose <=> n Maltose (R05196, EC 2.4.1.25). Catalysed by 4-alpha-glucanotransferase: ZMTM_14400.
- S-Adenosyl-L-homocysteine <=> S-Inosyl-L-homocysteine. S-Adenosyl-L-homocysteine + H2O <=> S-Inosyl-L-homocysteine + Ammonia (R00193, EC 3.5.4.28). Catalysed by 5-methylthioadenosine/S-adenosylhomocysteine deaminase: mtaD.
- 7,8-Dihydrobiopterin <=> Biopterin. 7,8-Dihydrobiopterin + NADP+ <=> Biopterin + NADPH + H+ (R12644, EC 1.5.1.33). Catalysed by pteridine reductase: ptr1 (ZMTM_02240).
- Tetrahydrobiopterin <=> Biopterin. Tetrahydrobiopterin + 2 NADP+ <=> Biopterin + 2 NADPH + 2 H+ (R01812, EC 1.5.1.33). Catalysed by pteridine reductase: ptr1.
- 4a-Hydroxytetrahydrobiopterin <=> Dihydrobiopterin. 4a-Hydroxytetrahydrobiopterin <=> Dihydrobiopterin + H2O (R04734, EC 4.2.1.96). Catalysed by 4a-hydroxytetrahydrobiopterin dehydratase: ZMTM_11960.
- Tetrahydrobiopterin <=> 7,8-Dihydrobiopterin. Tetrahydrobiopterin + NADP+ <=> 7,8-Dihydrobiopterin + NADPH + H+ (R11765, EC 1.5.1.3, 1.5.1.33). Catalysed by dihydrofolate reductase: folA; pteridine reductase: ptr1.
- O-Acetyl-L-serine <=> S-Sulfo-L-cysteine. O-Acetyl-L-serine + Thiosulfate <=> S-Sulfo-L-cysteine + Acetate (R03132, EC 2.5.1.144). Catalysed by S-sulfo-L-cysteine synthase (O-acetyl-L-serine-dependent): cysM (ZMTM_08580).
- L-2,4-Diaminobutanoate <=> 1,3-Diaminopropane. L-2,4-Diaminobutanoate <=> 1,3-Diaminopropane + CO2 (R07650, EC 4.1.1.86). Catalysed by L-2,4-diaminobutyrate decarboxylase: ZMTM_17600.
- Reduced FMN <=> FMN. Reduced FMN + NADP+ <=> FMN + NADPH + H+ (R05706, EC 1.5.1.38). Catalysed by FMN reductase: msuE.
- 5,6,7,8-Tetrahydromethanopterin + Formaldehyde <=> 5,10-Methylenetetrahydromethanopterin. 5,6,7,8-Tetrahydromethanopterin + Formaldehyde <=> 5,10-Methylenetetrahydromethanopterin + H2O (R08058, EC 4.2.1.147). Catalysed by 5,6,7,8-tetrahydromethanopterin hydro-lyase: fae_1 (ZMTM_09080), ZMTM_11900, fae_2 (ZMTM_24180).
- Methylamine <=> N-Methyl-L-glutamate. Methylamine + L-Glutamate <=> Ammonia + N-Methyl-L-glutamate (R01586, EC 2.1.1.21). Catalysed by methylamine---glutamate N-methyltransferase subunit A: ZMTM_13430; methylamine---glutamate N-methyltransferase subunit B: ZMTM_13440; methylamine---glutamate N-methyltransferase subunit C: glxD (ZMTM_13450).
- Molybdoenzyme molybdenum cofactor <=> Guanylyl molybdenum cofactor. Molybdoenzyme molybdenum cofactor + GTP <=> Guanylyl molybdenum cofactor + Diphosphate (R11581, EC 2.7.7.77). Catalysed by molybdenum cofactor guanylyltransferase: mobA (ZMTM_21810).
- Molybdoenzyme molybdenum cofactor <=> Cytidylyl molybdenum cofactor. Molybdoenzyme molybdenum cofactor + CTP <=> Cytidylyl molybdenum cofactor + Diphosphate (R11582, EC 2.7.7.76). Catalysed by molybdenum cofactor cytidylyltransferase: ZMTM_13320.
- Propanoate <=> Propanoyl-CoA. ATP + Propanoate + CoA <=> AMP + Diphosphate + Propanoyl-CoA (R00925, EC 6.2.1.1). Catalysed by acetyl-CoA synthetase: acsA.
- Propanoate <=> Propanoyl phosphate. ATP + Propanoate <=> ADP + Propanoyl phosphate (R01353, EC 2.7.2.1). Catalysed by acetate kinase: ackA.
- myo-Inositol 4-phosphate <=> myo-Inositol. myo-Inositol 4-phosphate + H2O <=> myo-Inositol + Orthophosphate (R01186, EC 3.1.3.25). Catalysed by myo-inositol-1(or 4)-monophosphatase: suhB.
- 4-Aminobutyraldehyde <=> 4-Aminobutanoate. 4-Aminobutyraldehyde + NAD+ + H2O <=> 4-Aminobutanoate + NADH + H+ (R02549, EC 1.2.1.19, 1.2.1.-). Catalysed by aminobutyraldehyde dehydrogenase: ZMTM_12610; 4-guanidinobutyraldehyde dehydrogenase / NAD-dependent aldehyde dehydrogenase: ZMTM_12870.
- Putrescine <=> 4-Aminobutyraldehyde. Putrescine + Pyruvate <=> 4-Aminobutyraldehyde + L-Alanine (R08714, EC 2.6.1.113). Catalysed by putrescine---pyruvate transaminase: ZMTM_12810.
- sn-Glycerol 3-phosphate <=> Glycerone phosphate. sn-Glycerol 3-phosphate + NAD+ <=> Glycerone phosphate + NADH + H+ (R00842, EC 1.1.1.94). Catalysed by glycerol-3-phosphate dehydrogenase (NAD(P)+): gpsA (ZMTM_20630).
- sn-Glycerol 3-phosphate <=> Glycerone phosphate. sn-Glycerol 3-phosphate + NADP+ <=> Glycerone phosphate + NADPH + H+ (R00844, EC 1.1.1.94). Catalysed by glycerol-3-phosphate dehydrogenase (NAD(P)+): gpsA.
- sn-Glycerol 3-phosphate <=> 1-Acyl-sn-glycerol 3-phosphate. Acyl phosphate + sn-Glycerol 3-phosphate <=> 1-Acyl-sn-glycerol 3-phosphate + Orthophosphate (R12241, EC 2.3.1.275). Catalysed by acyl phosphate:glycerol-3-phosphate acyltransferase: plsY (ZMTM_22300).
- 1-Organyl-2-lyso-sn-glycero-3-phosphocholine <=> 1-Radyl-2-acyl-sn-glycero-3-phosphocholine. 1-Radyl-2-acyl-sn-glycero-3-phosphocholine + H2O <=> 1-Organyl-2-lyso-sn-glycero-3-phosphocholine + Carboxylate (R07387, EC 3.1.1.4). Catalysed by phospholipase A1/A2: ZMTM_13930.
- 1,2-Diacyl-sn-glycerol <=> Phosphatidate. ATP + 1,2-Diacyl-sn-glycerol <=> ADP + Phosphatidate (R02240, EC 2.7.1.107). Catalysed by diacylglycerol kinase (ATP): dgkA (ZMTM_17860).
- 1,2-Diacyl-sn-glycerol <=> 1,2-Diacyl-3-alpha-D-glucosyl-sn-glycerol. UDP-glucose + 1,2-Diacyl-sn-glycerol <=> UDP + 1,2-Diacyl-3-alpha-D-glucosyl-sn-glycerol (R10850, EC 2.4.1.337). Catalysed by 1,2-diacylglycerol 3-alpha-glucosyltransferase: ZMTM_17850.
- Ethanolamine <=> Acetaldehyde. Ethanolamine <=> Acetaldehyde + Ammonia (R00749, EC 4.3.1.7). Catalysed by ethanolamine ammonia-lyase large subunit: eutB (ZMTM_08800); ethanolamine ammonia-lyase small subunit: eutC (ZMTM_08810).
- Phosphatidylglycerophosphate <=> Phosphatidylglycerol. Phosphatidylglycerophosphate + H2O <=> Phosphatidylglycerol + Orthophosphate (R02029, EC 3.1.3.27). Catalysed by phosphatidylglycerophosphatase A: pgpA (ZMTM_06170).
- CDP-diacylglycerol + Phosphatidylglycerol <=> Cardiolipin. Phosphatidylglycerol + CDP-diacylglycerol <=> Cardiolipin + CMP (R02030, EC 2.7.8.41). Catalysed by cardiolipin synthase (CMP-forming): ZMTM_09290.
- Cardiolipin <=> Phosphatidylglycerol. 2 Phosphatidylglycerol <=> Cardiolipin + Glycerol (R07390, EC 2.7.8.-). Catalysed by cardiolipin synthase A/B: ZMTM_10560, clsB (ZMTM_22630).
- D-Glucose 6-phosphate <=> D-Glucose. ATP + D-Glucose <=> ADP + D-Glucose 6-phosphate (R00299, EC 2.7.1.2). Catalysed by glucokinase: ZMTM_14390.
- D-Glucose 6-phosphate <=> D-Fructose 6-phosphate (R00771, EC 5.3.1.9). Catalysed by glucose-6-phosphate isomerase: pgi.
- Cys-Gly <=> Glycine + L-Cysteine. Cys-Gly + H2O <=> L-Cysteine + Glycine (R00899, EC 3.4.11.1, 3.4.11.2). Catalysed by leucyl aminopeptidase: pepA (ZMTM_02120), ZMTM_19470; aminopeptidase N: pepN (ZMTM_04710).
- Glutathione <=> R-S-Glutathione. RX + Glutathione <=> Halide + R-S-Glutathione (R03522, EC 2.5.1.18). Catalysed by glutathione S-transferase: ZMTM_20070.
- R-S-Cysteinylglycine <=> S-Substituted L-cysteine. R-S-Cysteinylglycine + H2O <=> S-Substituted L-cysteine + Glycine (R04951, EC 3.4.11.1, 3.4.11.2). Catalysed by leucyl aminopeptidase: pepA, ZMTM_19470; aminopeptidase N: pepN.
- Glutathione disulfide <=> Glutathione. 2 Glutathione + NADP+ <=> Glutathione disulfide + NADPH + H+ (R00115, EC 1.8.1.7). Catalysed by glutathione reductase (NADPH): gor (ZMTM_04740).
- Peptide <=> L-Proline. Peptide + H2O <=> L-Proline + Peptide (R00135, EC 3.4.11.5). Catalysed by proline iminopeptidase: pip (ZMTM_22150).
- 4-Hydroxy-2-oxoglutarate <=> Glyoxylate. 4-Hydroxy-2-oxoglutarate <=> Pyruvate + Glyoxylate (R00470, EC 4.1.3.42). Catalysed by 2-dehydro-3-deoxyphosphogluconate aldolase / (4S)-4-hydroxy-2-oxoglutarate aldolase: eda.
- ITP <=> IMP. ITP + H2O <=> IMP + Diphosphate (R00720, EC 3.6.1.66). Catalysed by XTP/dITP diphosphohydrolase: ZMTM_00470.
- ITP <=> IDP. ATP + IDP <=> ADP + ITP (R00722, EC 2.7.4.6). Catalysed by nucleoside-diphosphate kinase: ndk.
- Ethanol <=> Acetaldehyde. Ethanol + NADP+ <=> Acetaldehyde + NADPH + H+ (R00746, EC 1.1.1.2). Catalysed by alcohol dehydrogenase (NADP+): ZMTM_13310.
- Sucrose 6'-phosphate <=> UDP-glucose. UDP-glucose + D-Fructose 6-phosphate <=> UDP + Sucrose 6'-phosphate (R00766, EC 2.4.1.14). Catalysed by sucrose-phosphate synthase: sps (ZMTM_14650).
- D-Ribose <=> D-Ribose 5-phosphate. ATP + D-Ribose <=> ADP + D-Ribose 5-phosphate (R01051, EC 2.7.1.15). Catalysed by ribokinase: rbsK (ZMTM_23480).
- ADP-ribose <=> D-Ribose 5-phosphate. ADP-ribose + H2O <=> AMP + D-Ribose 5-phosphate (R01054, EC 3.6.1.13, 3.6.1.-). Catalysed by ADP-ribose diphosphatase: ZMTM_17640.
- Acyl-[acyl-carrier protein] <=> trans-2,3-Dehydroacyl-[acyl-carrier protein]. Acyl-[acyl-carrier protein] + NADP+ <=> trans-2,3-Dehydroacyl-[acyl-carrier protein] + NADPH + H+ (R01404, EC 1.3.1.10). Catalysed by enoyl-[acyl-carrier protein] reductase I: fabI.
- D-Xylose <=> D-Xylonolactone. D-Xylose + NAD+ <=> D-Xylonolactone + NADH + H+ (R01429, EC 1.1.1.121, 1.1.1.175). Catalysed by D-xylose 1-dehydrogenase (NADP+, D-xylono-1,5-lactone-forming): ZMTM_17080.
- D-Xylose <=> D-Xylonolactone. D-Xylose + NADP+ <=> D-Xylonolactone + NADPH + H+ (R01430, EC 1.1.1.179). Catalysed by D-xylose 1-dehydrogenase (NADP+, D-xylono-1,5-lactone-forming): ZMTM_17080.
- Cob(I)alamin <=> Cobamide coenzyme. ATP + Cob(I)alamin <=> Triphosphate + Cobamide coenzyme (R01492, EC 2.5.1.17). Catalysed by cob(I)alamin adenosyltransferase: ZMTM_06580.
- Deoxycytidine <=> dCMP. dCMP + H2O <=> Deoxycytidine + Orthophosphate (R01664, EC 3.1.3.5). Catalysed by 5'/3'-nucleotidase: surE.
- (R)-S-Lactoylglutathione <=> (R)-Lactate. (R)-S-Lactoylglutathione + H2O <=> Glutathione + (R)-Lactate (R01736, EC 3.1.2.6). Catalysed by hydroxyacylglutathione hydrolase: gloB (ZMTM_12200).
- O-Acetyl-L-homoserine <=> L-Homoserine. Acetyl-CoA + L-Homoserine <=> CoA + O-Acetyl-L-homoserine (R01776, EC 2.3.1.31). Catalysed by homoserine O-acetyltransferase/O-succinyltransferase: metX.
- Arachidonate <=> Phosphatidylcholine. Phosphatidylcholine + H2O <=> 1-Acyl-sn-glycero-3-phosphocholine + Arachidonate (R01317, EC 3.1.1.4). Catalysed by phospholipase A1/A2: ZMTM_13930.
- Nicotinamide-beta-riboside <=> Nicotinamide D-ribonucleotide. Nicotinamide D-ribonucleotide + H2O <=> Nicotinamide-beta-riboside + Orthophosphate (R02323, EC 3.1.3.5). Catalysed by 5'/3'-nucleotidase: surE.
- Nicotinamide D-ribonucleotide <=> NAD+. ATP + Nicotinamide D-ribonucleotide <=> Diphosphate + NAD+ (R00137, EC 2.7.7.18). Catalysed by nicotinate-nucleotide adenylyltransferase: nadD.
- Nicotinamide D-ribonucleotide <=> Nicotinate D-ribonucleotide. Nicotinamide D-ribonucleotide + H2O <=> Nicotinate D-ribonucleotide + Ammonia (R02322, EC 3.5.1.42). Catalysed by nicotinamide-nucleotide amidase: ZMTM_06160.
- Deoxyuridine <=> dUMP. dUMP + H2O <=> Deoxyuridine + Orthophosphate (R02102, EC 3.1.3.5). Catalysed by 5'/3'-nucleotidase: surE.
- (R)-S-Lactoylglutathione <=> Methylglyoxal. (R)-S-Lactoylglutathione <=> Glutathione + Methylglyoxal (R02530, EC 4.4.1.5). Catalysed by lactoylglutathione lyase: gloA (ZMTM_08210).
- beta-D-Fructose 6-phosphate <=> alpha-D-Glucose 6-phosphate. alpha-D-Glucose 6-phosphate <=> beta-D-Fructose 6-phosphate (R02740, EC 5.3.1.9). Catalysed by glucose-6-phosphate isomerase: pgi.
- 2-Deoxy-D-ribose 5-phosphate <=> Deoxyribose. 2-Deoxy-D-ribose 5-phosphate + ADP <=> Deoxyribose + ATP (R02750, EC 2.7.1.15). Catalysed by ribokinase: rbsK.
- 3-Oxoacyl-[acyl-carrier protein] <=> (3R)-3-Hydroxyacyl-[acyl-carrier protein]. (3R)-3-Hydroxyacyl-[acyl-carrier protein] + NADP+ <=> 3-Oxoacyl-[acyl-carrier protein] + NADPH + H+ (R02767, EC 1.1.1.100). Catalysed by 3-oxoacyl-[acyl-carrier protein] reductase: ZMTM_04760, fabG_1, fabG_2.
- (3R)-3-Hydroxyacyl-[acyl-carrier protein] <=> trans-2,3-Dehydroacyl-[acyl-carrier protein]. (3R)-3-Hydroxyacyl-[acyl-carrier protein] <=> trans-2,3-Dehydroacyl-[acyl-carrier protein] + H2O (R10208, EC 4.2.1.59). Catalysed by 3-hydroxyacyl-[acyl-carrier protein] dehydratase / trans-2-decenoyl-[acyl-carrier protein] isomerase: fabA; 3-hydroxyacyl-[acyl-carrier-protein] dehydratase: fabZ.
- UDP-N-acetylmuramoyl-L-alanine <=> UDP-N-acetylmuramoyl-L-alanyl-D-glutamate. ATP + UDP-N-acetylmuramoyl-L-alanine + D-Glutamate <=> ADP + Orthophosphate + UDP-N-acetylmuramoyl-L-alanyl-D-glutamate (R02783, EC 6.3.2.9). Catalysed by UDP-N-acetylmuramoylalanine--D-glutamate ligase: murD (ZMTM_21520).
- UDP-N-acetylmuramoyl-L-alanyl-gamma-D-glutamyl-L-lysine <=> UDPMurNAc(oyl-L-Ala-D-gamma-Glu-L-Lys-D-Ala-D-Ala). ATP + UDP-N-acetylmuramoyl-L-alanyl-gamma-D-glutamyl-L-lysine + D-Alanyl-D-alanine <=> ADP + Orthophosphate + UDPMurNAc(oyl-L-Ala-D-gamma-Glu-L-Lys-D-Ala-D-Ala) (R04573, EC 6.3.2.10). Catalysed by UDP-N-acetylmuramoyl-tripeptide--D-alanyl-D-alanine ligase: murF.
- UDPMurNAc(oyl-L-Ala-D-gamma-Glu-L-Lys-D-Ala-D-Ala) <=> MurAc(oyl-L-Ala-D-gamma-Glu-L-Lys-D-Ala-D-Ala)-diphospho-undecaprenol. UDPMurNAc(oyl-L-Ala-D-gamma-Glu-L-Lys-D-Ala-D-Ala) + di-trans,poly-cis-Undecaprenyl phosphate <=> UMP + MurAc(oyl-L-Ala-D-gamma-Glu-L-Lys-D-Ala-D-Ala)-diphospho-undecaprenol (R05629, EC 2.7.8.13). Catalysed by phospho-N-acetylmuramoyl-pentapeptide-transferase: murX.
- MurAc(oyl-L-Ala-D-gamma-Glu-L-Lys-D-Ala-D-Ala)-diphospho-undecaprenol <=> Undecaprenyl-diphospho-N-acetylmuramoyl-(N-acetylglucosamine)-L-alanyl-gamma-D-glutamyl-L-lysyl-D-alanyl-D-alanine. MurAc(oyl-L-Ala-D-gamma-Glu-L-Lys-D-Ala-D-Ala)-diphospho-undecaprenol + UDP-N-acetyl-alpha-D-glucosamine <=> Undecaprenyl-diphospho-N-acetylmuramoyl-(N-acetylglucosamine)-L-alanyl-gamma-D-glutamyl-L-lysyl-D-alanyl-D-alanine + UDP (R05662, EC 2.4.1.227). Catalysed by UDP-N-acetylglucosamine--N-acetylmuramyl-(pentapeptide) pyrophosphoryl-undecaprenol N-acetylglucosamine transferase: murG.
- XTP <=> Xanthosine 5'-phosphate. XTP + H2O <=> Xanthosine 5'-phosphate + Diphosphate (R02720, EC 3.6.1.66). Catalysed by XTP/dITP diphosphohydrolase: ZMTM_00470.
- Pantetheine <=> Pantetheine 4'-phosphate. ATP + Pantetheine <=> ADP + Pantetheine 4'-phosphate (R02971, EC 2.7.1.33). Catalysed by type III pantothenate kinase: ZMTM_19530.
- UDP-N-acetylmuramoyl-L-alanine <=> UDP-N-acetylmuramate. ATP + UDP-N-acetylmuramate + L-Alanine <=> ADP + Orthophosphate + UDP-N-acetylmuramoyl-L-alanine (R03193, EC 6.3.2.8). Catalysed by UDP-N-acetylmuramate--alanine ligase: murC (ZMTM_21490).
- 3'-AMP <=> Adenosine. 3'-AMP + H2O <=> Adenosine + Orthophosphate (R01562, EC 3.1.3.6). Catalysed by 5'/3'-nucleotidase: surE.
- 3'-UMP <=> Uridine. 3'-UMP + H2O <=> Uridine + Orthophosphate (R01877, EC 3.1.3.6). Catalysed by 5'/3'-nucleotidase: surE.
- Carbamate <=> Carbamoyl phosphate. ATP + Carbamate <=> ADP + Carbamoyl phosphate (R01395, EC 6.3.5.5). Catalysed by carbamoyl-phosphate synthase large subunit: carB; carbamoyl-phosphate synthase small subunit: carA.
- L-Selenocysteine <=> L-Alanine + Hydrogen selenide. L-Selenocysteine + Reduced acceptor <=> Hydrogen selenide + L-Alanine + Acceptor (R03599, EC 4.4.1.16). Catalysed by cysteine desulfurase / selenocysteine lyase: ZMTM_06530.
- Linoleate <=> Phosphatidylcholine. Phosphatidylcholine + H2O <=> 1-Acyl-sn-glycero-3-phosphocholine + Linoleate (R07064, EC 3.1.1.4). Catalysed by phospholipase A1/A2: ZMTM_13930.
- Glutaminyl-tRNA <=> L-Glutamine. ATP + L-Glutamine + tRNA(Gln) <=> AMP + Diphosphate + Glutaminyl-tRNA (R03652, EC 6.1.1.18). Catalysed by glutaminyl-tRNA synthetase: glnS (ZMTM_19550).
- Phylloquinone <=> Phylloquinol. Phylloquinone + NADH + H+ <=> Phylloquinol + NAD+ (R03816, EC 1.6.5.2). Catalysed by NAD(P)H dehydrogenase (quinone): ZMTM_09040, ZMTM_09150; NAD(P)H dehydrogenase (quinone): ZMTM_16230.
- Glutaminyl-tRNA <=> L-Glutamyl-tRNA(Gln). Glutaminyl-tRNA + L-Glutamate + Orthophosphate + ADP <=> L-Glutamyl-tRNA(Gln) + L-Glutamine + ATP + H2O (R03905, EC 6.3.5.7). Catalysed by aspartyl-tRNA(Asn)/glutamyl-tRNA(Gln) amidotransferase subunit A: gatA (ZMTM_23610); aspartyl-tRNA(Asn)/glutamyl-tRNA(Gln) amidotransferase subunit B: gatB (ZMTM_23600); aspartyl-tRNA(Asn)/glutamyl-tRNA(Gln) amidotransferase subunit C: gatC (ZMTM_23620).
- 3'-CMP <=> Cytidine. 3'-CMP + H2O <=> Cytidine + Orthophosphate (R02370, EC 3.1.3.6). Catalysed by 5'/3'-nucleotidase: surE.
- L-Selenocystathionine <=> Selenohomocysteine. L-Selenocystathionine + H2O <=> Selenohomocysteine + Ammonia + Pyruvate (R04941, EC 4.4.1.13). Catalysed by cysteine-S-conjugate beta-lyase: ZMTM_00120.
- Selenohomocysteine <=> L-Selenomethionine. Selenohomocysteine + 5-Methyltetrahydropteroyltri-L-glutamate <=> L-Selenomethionine + Tetrahydropteroyltri-L-glutamate (R09365, EC 2.1.1.13, 2.1.1.14). Catalysed by 5-methyltetrahydrofolate--homocysteine methyltransferase: metH; 5-methyltetrahydropteroyltriglutamate--homocysteine methyltransferase: metE.
- L-Selenomethionine <=> Selenomethionyl-tRNA(Met). ATP + L-Selenomethionine + tRNA(Met) <=> AMP + Diphosphate + Selenomethionyl-tRNA(Met) (R04773, EC 6.1.1.10). Catalysed by methionyl-tRNA synthetase: metG (ZMTM_16060).
- Guanosine 3'-phosphate <=> Guanosine. Guanosine 3'-phosphate + H2O <=> Guanosine + Orthophosphate (R02148, EC 3.1.3.6). Catalysed by 5'/3'-nucleotidase: surE.
- Chloroacetaldehyde <=> 2-Chloroethanol. 2-Chloroethanol + 2 Ferricytochrome cL <=> Chloroacetaldehyde + 2 Ferrocytochrome cL + 2 H+ (R09128, EC 1.1.2.7). Catalysed by methanol dehydrogenase (cytochrome c) subunit 1: mxaF'; methanol dehydrogenase (cytochrome c) subunit 2: ZMTM_07670.
- cis-2-Chloro-4-carboxymethylenebut-2-en-1,4-olide <=> 2-Chloromaleylacetate. cis-2-Chloro-4-carboxymethylenebut-2-en-1,4-olide + H2O <=> 2-Chloromaleylacetate (R05511, EC 3.1.1.45). Catalysed by carboxymethylenebutenolidase: ZMTM_00170, ZMTM_25480.
- 1-(1-Alkenyl)-sn-glycero-3-phosphoethanolamine <=> O-1-Alk-1-enyl-2-acyl-sn-glycero-3-phosphoethanolamine. O-1-Alk-1-enyl-2-acyl-sn-glycero-3-phosphoethanolamine + H2O <=> 1-(1-Alkenyl)-sn-glycero-3-phosphoethanolamine + Carboxylate (R07379, EC 3.1.1.4). Catalysed by phospholipase A1/A2: ZMTM_13930.
- 4-Fluoromuconolactone <=> 2-Maleylacetate. 4-Fluoromuconolactone + H2O <=> 2-Maleylacetate + Hydrofluoric acid (R08121, EC 3.1.1.45). Catalysed by carboxymethylenebutenolidase: ZMTM_00170, ZMTM_25480.
- Ethanol <=> Acetaldehyde. Ethanol + 2 Ferricytochrome cL <=> Acetaldehyde + 2 Ferrocytochrome cL + 2 H+ (R09127, EC 1.1.2.7). Catalysed by methanol dehydrogenase (cytochrome c) subunit 1: mxaF'; methanol dehydrogenase (cytochrome c) subunit 2: ZMTM_07670.
- (S)-2-Aminobutanoate <=> 2-Oxobutanoate. (S)-2-Aminobutanoate + 2-Oxoglutarate <=> 2-Oxobutanoate + L-Glutamate (R10991, EC 2.6.1.42). Catalysed by branched-chain amino acid aminotransferase: ilvE.
- (S)-2-Aminobutanoate <=> gamma-L-Glutamyl-L-2-aminobutyrate. ATP + L-Glutamate + (S)-2-Aminobutanoate <=> ADP + Orthophosphate + gamma-L-Glutamyl-L-2-aminobutyrate (R10993, EC 6.3.2.2). Catalysed by glutamate---cysteine ligase: gshA.
- gamma-L-Glutamyl-L-2-aminobutyrate <=> Ophthalmate. ATP + gamma-L-Glutamyl-L-2-aminobutyrate + Glycine <=> ADP + Orthophosphate + Ophthalmate (R10994, EC 6.3.2.3). Catalysed by glutathione synthase: gshB.
- H. pylori KDO2-lipid IVA <=> Stearoyl-KDO2-lipid IVA. Octadecanoyl-[acyl-carrier protein] + H. pylori KDO2-lipid IVA <=> Stearoyl-KDO2-lipid IVA + Acyl-carrier protein (R12193, EC 2.3.1.-). Catalysed by Kdo2-lipid IVA lauroyltransferase/acyltransferase: ZMTM_01480.
- Acyl-[acyl-carrier protein] <=> Acyl phosphate. Acyl-[acyl-carrier protein] + Orthophosphate <=> Acyl phosphate + Acyl-carrier protein (R12240, EC 2.3.1.274). Catalysed by phosphate acyltransferase: plsX (ZMTM_13160).
- Acyl-[acyl-carrier protein] + Malonyl-[acyl-carrier protein] <=> 3-Oxoacyl-[acyl-carrier protein] + CO2 + Acyl-carrier protein (R02768, EC 2.3.1.179, 2.3.1.41). Catalysed by 3-oxoacyl-[acyl-carrier-protein] synthase I: fabF_2, ZMTM_16480; 3-oxoacyl-[acyl-carrier-protein] synthase II: fabF_1.

[Other genes on the map]
- ccoN (ZMTM_06630): cytochrome c oxidase, cbb3-type subunit I [K00404; EC 7.1.1.9]
- fixO (ZMTM_06640): cytochrome c oxidase cbb3-type subunit II [K00405]
- ccoP (ZMTM_06660): cytochrome c oxidase cbb3-type subunit III [K00406]
- petA (ZMTM_02590): ubiquinol-cytochrome c reductase iron-sulfur subunit [K00411; EC 7.1.1.8]
- ZMTM_02600: ubiquinol-cytochrome c reductase cytochrome b subunit [K00412]
- petC (ZMTM_02610): ubiquinol-cytochrome c reductase cytochrome c1 subunit [K00413]
- ZMTM_03070: aminotransferase [K00507; EC 1.14.19.1]
- desC (ZMTM_14020): delta 9 acyl-lipid fatty acid desaturase [K00507; EC 1.14.19.1]
- atpB (ZMTM_25660): F-type H+-transporting ATPase subunit a [K02108]
- atpF (ZMTM_25640): F-type H+-transporting ATPase subunit b [K02109]
- atpE (ZMTM_25650): F-type H+-transporting ATPase subunit c [K02110]
- atpA1 (ZMTM_25620): ATP synthase subunit alpha 1 [K02111; EC 7.1.2.2, 7.2.2.1]
- atpD (ZMTM_25600): ATP synthase subunit beta [K02112; EC 7.1.2.2, 7.2.2.1]
- atpH (ZMTM_25630): F-type H+-transporting ATPase subunit delta [K02113]
- atpC (ZMTM_25590): F-type H+-transporting ATPase subunit epsilon [K02114]
- atpG (ZMTM_25610): F-type H+-transporting ATPase subunit gamma [K02115]
- ctaG (ZMTM_13530): cytochrome c oxidase assembly protein subunit 11 [K02258]
- coxA (ZMTM_13520): cytochrome c oxidase subunit 1 [K02274; EC 7.1.1.9]
- ZMTM_13510: hypothetical protein [K02275; EC 7.1.1.9]
- ZMTM_13540: MFS transporter [K02276; EC 7.1.1.9]
- rfaC (ZMTM_08250): ADP-heptose--LPS heptosyltransferase [K02841; EC 2.4.99.23]
- ZMTM_18100: lipopolysaccharide heptosyltransferase II [K02843; EC 2.4.99.24]
- opsX (ZMTM_08260): putative glycosyltransferase [K02849; EC 2.4.99.25]
- pbpB (ZMTM_21560): penicillin-binding protein [K03587; EC 3.4.16.4]
- mtgA (ZMTM_23150): monofunctional biosynthetic peptidoglycan transglycosylase [K03814; EC 2.4.99.28]
- ZMTM_22100: NADH dehydrogenase [K03885; EC 1.6.5.9]
- ZMTM_23330: penicillin-binding protein [K05366; EC 2.4.99.28, 3.4.16.4]
- pbpC (ZMTM_11300): penicillin-binding protein 1C [K05367; EC 2.4.99.28]
- mrdA (ZMTM_23660): penicillin-binding protein [K05515; EC 3.4.16.4]
- ZMTM_23690: peptidase [K07258; EC 3.4.16.4]
- dacB (ZMTM_03460): peptidase [K07259; EC 3.4.16.4, 3.4.21.-]
- ZMTM_07510: cytochrome c551 [K08738]
- ZMTM_14670: hypothetical protein [K16255]
- ZMTM_22110: hypothetical protein [K16255]
- ZMTM_07710: hypothetical protein [K16257]

[Modules complete in this genome]
- Valine/isoleucine biosynthesis, pyruvate => valine / 2-oxobutanoate => isoleucine (M00019)
- Shikimate pathway, phosphoenolpyruvate + erythrose-4P => chorismate (M00022)
- Tryptophan biosynthesis, chorismate => tryptophan (M00023)
- Tetrahydrofolate biosynthesis, GTP => THF (M00126)
- Histidine biosynthesis, PRPP => histidine (M00026)
- Ornithine biosynthesis, glutamate => ornithine (M00028)
- De novo purine biosynthesis, PRPP + glutamine => IMP (M00048)
- Adenine ribonucleotide biosynthesis, IMP => ADP,ATP (M00049)
- Guanine ribonucleotide biosynthesis, IMP => GDP,GTP (M00050)
- Pyrimidine ribonucleotide biosynthesis, UMP => UDP/UTP,CDP/CTP (M00052)
- Deoxyribonucleotide biosynthesis, ADP/GDP/CDP/UDP => dATP/dGTP/dCTP/dUTP (M00053)
- CMP-KDO biosynthesis, ribulose-5P => CMP-KDO (M00063)
- ADP-LDmanHep biosynthesis, sedoheptulose-7P => ADP-LDmanHep (M00064)
- C1-unit interconversion, prokaryotes (M00140)
- NADH:quinone oxidoreductase, prokaryotes (M00144)
- Succinate dehydrogenase, prokaryotes (M00149)
- Citrate cycle, first carbon oxidation, oxaloacetate => 2-oxoglutarate (M00010)
- Glycolysis, core module involving three-carbon compounds (M00002)
- Pentose phosphate pathway (Pentose phosphate cycle) (M00004)
- PRPP biosynthesis, ribose-5P => PRPP (M00005)
- Pentose phosphate pathway, oxidative phase, glucose-6P => ribulose-5P (M00006)
- NAD biosynthesis, aspartate => quinolinate => NAD (M00115)
- Glutathione biosynthesis, glutamate => glutathione (M00118)
- Pentose phosphate pathway, non-oxidative phase, fructose-6P => ribose-5P (M00007)
- Entner-Doudoroff pathway, glucose-6P => glyceraldehyde-3P + pyruvate (M00008)
- Proline biosynthesis, glutamate => proline (M00015)
- Lysine biosynthesis, succinyl-DAP pathway, aspartate => lysine (M00016)
- Threonine biosynthesis, aspartate => homoserine => threonine (M00018)
- Coenzyme A biosynthesis, pantothenate => CoA (M00120)
- Heme biosynthesis, plants and bacteria, glutamate => heme (M00121)
- Biotin biosynthesis, pimeloyl-ACP/CoA => biotin (M00123)
- Assimilatory sulfate reduction, sulfate => H2S (M00176)
- Cytochrome bc1 complex respiratory unit (M00151)
- Cytochrome c oxidase, prokaryotes (M00155)
- UDP-Glc biosynthesis, Glc => UDP-Glc (M00549)
- Assimilatory nitrate reduction, nitrate => ammonia (M00531)
- Isoleucine biosynthesis, threonine => 2-oxobutanoate => isoleucine (M00570)
- Pimeloyl-ACP biosynthesis, BioC-BioH pathway, malonyl-ACP => pimeloyl-ACP (M00572)
- F-type ATPase, prokaryotes and chloroplasts (M00157)
- Pentose phosphate pathway, archaea, fructose-6P => ribose-5P (M00580)
- Leucine biosynthesis, 2-oxoisovalerate => 2-oxoisocaproate (M00432)
- Fatty acid biosynthesis, initiation (M00082)
- Fatty acid biosynthesis, elongation (M00083)
- Pyruvate oxidation, pyruvate => acetyl-CoA (M00307)
- Phosphatidylethanolamine (PE) biosynthesis, PA => PS => PE (M00093)
- Arginine biosynthesis, ornithine => arginine (M00844)
- Siroheme biosynthesis, glutamyl-tRNA => siroheme (M00846)
- dTDP-L-Rha biosynthesis, Glc-1P => dTDP-L-Rha (M00793)
- Glycogen biosynthesis, glucose-1P => glycogen/starch (M00854)
- Lipoic acid biosynthesis, plants and bacteria, octanoyl-ACP => dihydrolipoyl-E2/H (M00881)
- Molybdenum cofactor biosynthesis, GTP => molybdenum cofactor (M00880)
- Pyrimidine deoxyribonucleotide biosynthesis, UDP => dTTP (M00938)
- UDP-GlcNAc biosynthesis, prokaryotes, Fru-6P => UDP-GlcNAc (M00909)
- UDP-MurNAc biosynthesis, Fru-6P => UDP-MurNAc (M00995)
- CDP-Abe biosynthesis, Glc-1P => CDP-Abe (M01030)
- PreQ1 biosynthesis, GTP => 7-Aminomethyl-7-deazaguanine (M00988)
- UDP-GlcA/GalA biosynthesis, UDP-Glc => UDP-GlcA => UDP-GalA (M00999)
- UDP-MurNAc biosynthesis, anhMurNAc => UDP-MurNAc (M00996)
- GDP-Man biosynthesis, Fru-6P => GDP-Man (M01000)

[Related pathways]
- Glycolysis / Gluconeogenesis; Citrate cycle (TCA cycle); Pentose phosphate pathway; Pentose and glucuronate interconversions; Fructose and mannose metabolism; Galactose metabolism; Ascorbate and aldarate metabolism; Fatty acid biosynthesis; Ubiquinone and other terpenoid-quinone biosynthesis; Oxidative phosphorylation; Arginine biosynthesis; Purine metabolism; Pyrimidine metabolism; Alanine, aspartate and glutamate metabolism; Glycine, serine and threonine metabolism; Monobactam biosynthesis; Cysteine and methionine metabolism; Valine, leucine and isoleucine degradation; Valine, leucine and isoleucine biosynthesis; Lysine biosynthesis; Lysine degradation; Arginine and proline metabolism; Carbapenem biosynthesis; Histidine metabolism; Tyrosine metabolism; Phenylalanine metabolism; Chlorocyclohexane and chlorobenzene degradation; Benzoate degradation; Fluorobenzoate degradation; Tryptophan metabolism; Phenylalanine, tyrosine and tryptophan biosynthesis; Novobiocin biosynthesis; beta-Alanine metabolism; Selenocompound metabolism; D-Amino acid metabolism; Glutathione metabolism; Starch and sucrose metabolism; Amino sugar and nucleotide sugar metabolism; Streptomycin biosynthesis; Polyketide sugar unit biosynthesis; Acarbose and validamycin biosynthesis; Lipopolysaccharide biosynthesis; O-Antigen nucleotide sugar biosynthesis; Exopolysaccharide biosynthesis; Peptidoglycan biosynthesis; Teichoic acid biosynthesis; Glycerolipid metabolism; Inositol phosphate metabolism; Glycerophospholipid metabolism; Ether lipid metabolism; alpha-Linolenic acid metabolism; Pyruvate metabolism; Toluene degradation; Glyoxylate and dicarboxylate metabolism; Nitrotoluene degradation; Propanoate metabolism; Butanoate metabolism; C5-Branched dibasic acid metabolism; One carbon pool by folate; Methane metabolism; Carbon fixation by Calvin cycle; Other carbon fixation pathways; Thiamine metabolism; Riboflavin metabolism; Vitamin B6 metabolism; Nicotinate and nicotinamide metabolism; Pantothenate and CoA biosynthesis; Biotin metabolism; Lipoic acid metabolism; Folate biosynthesis; Atrazine degradation; Porphyrin metabolism; Terpenoid backbone biosynthesis; Carotenoid biosynthesis; Nitrogen metabolism; Sulfur metabolism; Biosynthesis of various plant secondary metabolites; Biosynthesis of unsaturated fatty acids
